One subsystem of CLIB215 (cdanielmachado/yeast_36_strains), a genome-scale metabolic model of Saccharomyces cerevisiae S288C: 11 reactions and 14 genes.
The model file names no subsystems; reactions are grouped by the subsystem or pathway that their identifiers have in BiGG, VMH, KEGG or MetaCyc, so a group may be only a fragment of its pathway.

- L-Alanine + Glyoxylate => Glycine + Pyruvate in the cytosol. Alanine glyoxylate aminotransferase  irreversible (EC 2.6.1.44), encoded by AGX1 [YFL030W].
- L-Serine + 5,6,7,8-Tetrahydrofolate <=> Glycine + H2O + 5,10-Methylenetetrahydrofolate in the cytosol. Glycine hydroxymethyltransferase, reversible (EC 2.1.2.1), encoded by SHM2 [YLR058C].
- Dihydrolipoamide + Nicotinamide adenine dinucleotide <=> H+ + Lipoamide + Nicotinamide adenine dinucleotide - reduced in the mitochondria. Glycine cleavage complex  lipoamide   mitochondrial (EC 1.8.1, 1.8.1.4), encoded by GCV1 [YDR019C] and GCV2 [YMR189W] and GCV3 [YAL044C] and LPD1 [YFL018C].
- L-2-Amino-3-oxobutanoate + Coenzyme A => Acetyl-CoA + Glycine in the cytosol. Glycine C-acetyltransferase (EC 2.3.1.29, 2.3.1.37), no gene assigned.
- Glycine + Nicotinamide adenine dinucleotide + 5,6,7,8-Tetrahydrofolate => CO2 + 5,10-Methylenetetrahydrofolate + Nicotinamide adenine dinucleotide - reduced + Ammonium in the mitochondria. Glycine cleavage system  mitochondrial (EC 1.4.4.2, 1.8.1.4, 2.1.2.10), encoded by GCV3 [YAL044C] and GCV1 [YDR019C] and GCV2 [YMR189W] and LPD1 [YFL018C].
- L-Aspartate 4-semialdehyde + H+ + Nicotinamide adenine dinucleotide - reduced => L-Homoserine + Nicotinamide adenine dinucleotide in the cytosol. Homoserine dehydrogenase  NADH   irreversible (EC 1.1.1.3), encoded by HOM6 [YJR139C].
- 3-Phospho-D-glycerate + Nicotinamide adenine dinucleotide => 3-Phosphohydroxypyruvate + H+ + Nicotinamide adenine dinucleotide - reduced in the cytosol. Phosphoglycerate dehydrogenase (EC 1.1.1.95), encoded by SER3 [YER081W] or SER33 [YIL074C].
- 3-Phosphohydroxypyruvate + L-Glutamate => 2-Oxoglutarate + O-Phospho-L-serine in the cytosol. Phosphoserine transaminase (EC 2.6.1.52), encoded by SER1 [YOR184W].
- H2O + O-Phospho-L-serine => Phosphate + L-Serine in the cytosol. Phosphoserine phosphatase (L-serine) (EC 3.1.3.3), encoded by SER2 [YGR208W].
- Nicotinamide adenine dinucleotide phosphate + L-Serine <=> 2-Aminomalonate semialdehyde + H+ + Nicotinamide adenine dinucleotide phosphate - reduced in the cytosol. L-serine dehydrogenase (EC 1.1.1.276), encoded by ORA1 [YMR226C].
- L-Serine => Ammonium + Pyruvate in the cytosol. L-serine deaminase (EC 4.3.1.15, 4.3.1.17, 4.3.1.19), encoded by CHA1 [YCL064C] or SDL1 [YIL167W].

Genes: AGX1, GCV1, GCV2, GCV3, LPD1, SHM2, HOM6, ORA1, SER3, SER33, SER1, SER2, CHA1, SDL1

Subsystem: Glycine and Serine Metabolism